ketogluconate metabolism in an organism or community that the file does not name
Subsystem of ATLASmodel_new (apachecolab/GEM-Generation-Pipeline), a genome-scale metabolic model of an organism or community that the file does not name. It holds 4 reactions.
The model file names no subsystems; reactions are grouped by the subsystem or pathway that their identifiers have in BiGG, VMH, KEGG or MetaCyc, so a group may be only a fragment of its pathway.

1. R1121
   NADPH + H+ + 2,5-Didehydro-D-gluconate <=> NADP+|NADP|Nicotinamideadenine dinucleotide phosphate|beta-Nicotinamideadenine dinucleotide phosphate|TPN|Triphosphopyridinenucleotide| + 5-Dehydro-D-gluconate

2. R1207
   NADP+|NADP|Nicotinamideadenine dinucleotide phosphate|beta-Nicotinamideadenine dinucleotide phosphate|TPN|Triphosphopyridinenucleotide| + 2-Keto-D-gluconic acid <=> NADPH + H+ + 2,5-Didehydro-D-gluconate

3. R137507
   NADP+|NADP|Nicotinamideadenine dinucleotide phosphate|beta-Nicotinamideadenine dinucleotide phosphate|TPN|Triphosphopyridinenucleotide| + 2-Dehydro-L-idonate <=> NADPH + H+ + 2,5-Didehydro-D-gluconate

4. R137478
   NADP+|NADP|Nicotinamideadenine dinucleotide phosphate|beta-Nicotinamideadenine dinucleotide phosphate|TPN|Triphosphopyridinenucleotide| + L-Idonate <=> NADPH + H+ + 2-Dehydro-L-idonate